AGORA 1.03 Roseburia intestinalis L1-82: Citric acid cycle
Organism: Roseburia intestinalis L1-82
5 reactions and 8 genes.

- Fumarate + H2O <-> (S)-malate(2-) in the cytosol. Fumarase (EC 4.2.1.2), encoded by 536231.5.peg.2322 or 536231.5.peg.2323.
- (S)-malate(2-) + NAD+ -> CO2 + NADH + pyruvate in the cytosol. malic enzyme (NAD) (EC 1.1.1.38, 1.1.1.39), encoded by 536231.5.peg.1597.
- Isocitrate + NADP+ -> 2-Oxoglutarate + CO2 + NADPH in the cytosol. Isocitrate Dehydrogenase (NADP), encoded by 536231.5.peg.3748.
- Citrate + CoA + H+ <-> Acetyl-CoA + H2O + Oxaloacetate in the cytosol. Oxaloacetate synthase, reversible, encoded by 536231.5.peg.2603 or 536231.5.peg.2983 or 536231.5.peg.908.
- ATP + Oxaloacetate <-> ADP + CO2 + Phosphoenolpyruvate in the cytosol. phosphoenolpyruvate carboxykinase, encoded by 536231.5.peg.2599.